One subsystem of filtered-Reactions.tbl (DriesClose/Validation-PaRMMoSaHN), a genome-scale metabolic model of an organism or community that the file does not name: 14 reactions and 3 genes.

- L-ribulose-5-phosphate <=> L-Xylulose 5-phosphate in the cytosol. Ribulose Phosphate 3 Epimerase (EC 5.1.3.1), encoded by MAHDIM_11200.
- ribose-5-phosphate <=> D-Ribulose5-phosphate in the cytosol. D-ribose-5-phosphate aldose-ketose-isomerase (EC 5.3.1.6), encoded by MAHDIM_12650.
- D-Ribulose5-phosphate <=> D-Xylulose5-phosphate in the cytosol. D-Ribulose-5-phosphate 3-epimerase (EC 5.1.3.1), encoded by MAHDIM_11200.
- D-fructose-6-phosphate + Glyceraldehyde3-phosphate <=> D-Xylulose5-phosphate + D-Erythrose4-phosphate in the cytosol. D-Fructose 6-phosphate:D-glyceraldehyde-3-phosphate glycolaldehyde transferase (EC 2.2.1.1), encoded by MAHDIM_09155.
- Glyceraldehyde3-phosphate + Sedoheptulose7-phosphate <=> ribose-5-phosphate + D-Xylulose5-phosphate in the cytosol. Sedoheptulose-7-phosphate:D-glyceraldehyde-3-phosphate glycolaldehyde transferase (EC 2.2.1.1), encoded by MAHDIM_09155.
- ribose-5-phosphate + Aminofructose 6-phosphate <=> Sedoheptulose7-phosphate + Iminoerythrose 4-phosphate in the cytosol. sedoheptulose-7-phosphate:D-glyceraldehyde-3-phosphate glycolaldehydetransferase (EC 2.2.1.1), encoded by MAHDIM_09155.
- Glyceraldehyde3-phosphate + Sedoheptulose7-phosphate <=> D-fructose-6-phosphate + D-Erythrose4-phosphate in the cytosol. sedoheptulose-7-phosphate:D-glyceraldehyde-3-phosphate glyceronetransferase (EC 2.2.1.2), no gene assigned.
- Glyceraldehyde3-phosphate + 6-O-phosphonato-beta-D-fructofuranose <=> D-Xylulose5-phosphate + D-Erythrose4-phosphate in the cytosol. beta-D-Fructose 6-phosphate:D-glyceraldehyde-3-phosphate glycolaldehyde transferase (EC 2.2.1.1), encoded by MAHDIM_09155.
- TPP + D-Xylulose5-phosphate <=> Glyceraldehyde3-phosphate + 2-(1,2-Dihydroxyethyl)-TPP in the cytosol. D-xylulose-5-phosphate:thiamin diphosphate glycolaldehydetransferase (EC 2.2.1.1), encoded by MAHDIM_09155.
- Glyceraldehyde3-phosphate + Sedoheptulose7-phosphate <=> D-Xylulose5-phosphate + alpha-D-Ribose 5-phosphate in the cytosol. Sedoheptulose-7-phosphate:D-glyceraldehyde-3-phosphate glycolaldehyde transferase (EC 2.2.1.1), encoded by MAHDIM_09155.
- alpha-D-Ribose 5-phosphate <=> D-Ribulose5-phosphate in the cytosol. D-ribose-5-phosphate aldose-ketose-isomerase (EC 5.3.1.6), encoded by MAHDIM_12650.
- Aminofructose 6-phosphate + alpha-D-Ribose 5-phosphate <=> Sedoheptulose7-phosphate + Iminoerythrose 4-phosphate in the cytosol. sedoheptulose-7-phosphate:D-glyceraldehyde-3-phosphate glycolaldehydetransferase (EC 2.2.1.1), encoded by MAHDIM_09155.
- TPP + Sedoheptulose7-phosphate <=> ribose-5-phosphate + 2-(1,2-Dihydroxyethyl)-TPP in the cytosol. D-Sedoheptulose-7-phosphate:thiamin diphosphate glycolaldehydetransferase (EC 2.2.1.1), encoded by MAHDIM_09155.
- TPP + Sedoheptulose7-phosphate <=> 2-(1,2-Dihydroxyethyl)-TPP + alpha-D-Ribose 5-phosphate in the cytosol. D-Sedoheptulose-7-phosphate:thiamin diphosphate glycolaldehydetransferase (EC 2.2.1.1), encoded by MAHDIM_09155.

Genes: MAHDIM_12650, MAHDIM_09155, MAHDIM_11200

Subsystem: pentose phosphate pathway (non-oxidative branch)